Pathway: Biosynthesis of amino acids - Caenibius tardaugens
KEGG pathway ntd01230
Organism: Caenibius tardaugens (Prokaryotes > Bacteria > Alphaproteobacteria > Caenibius)
The steps and any description are KEGG's general ones. This genome's genes are matched to them by orthology.
Class: Pathway map

[Valine/isoleucine biosynthesis, pyruvate => valine / 2-oxobutanoate => isoleucine (module M00019, complete in this genome)]
1. Pyruvate => (S)-2-Acetolactate. (S)-2-Acetolactate + CO2 <=> 2 Pyruvate (R00226, EC 2.2.1.6). Catalysed by acetolactate synthase I/II/III large subunit: EGO55_03075, EGO55_03450, EGO55_05365, ilvB (EGO55_17825); acetolactate synthase I/III small subunit: ilvN (EGO55_17820).
2. (S)-2-Acetolactate <=> 3-Hydroxy-3-methyl-2-oxobutanoic acid (R05071, EC 1.1.1.86). Catalysed by ketol-acid reductoisomerase: ilvC (EGO55_17815).
3. 3-Hydroxy-3-methyl-2-oxobutanoic acid => (R)-2,3-Dihydroxy-3-methylbutanoate. (R)-2,3-Dihydroxy-3-methylbutanoate + NADP+ <=> 3-Hydroxy-3-methyl-2-oxobutanoic acid + NADPH + H+ (R04440, EC 1.1.1.86). Catalysed by ketol-acid reductoisomerase: ilvC.
* Alternative to steps 2-3: (S)-2-Acetolactate => (R)-2,3-Dihydroxy-3-methylbutanoate. (R)-2,3-Dihydroxy-3-methylbutanoate + NADP+ <=> (S)-2-Acetolactate + NADPH + H+ (R04439, EC 1.1.1.86). Catalysed by ketol-acid reductoisomerase: ilvC.
4. (R)-2,3-Dihydroxy-3-methylbutanoate => 3-Methyl-2-oxobutanoic acid. (R)-2,3-Dihydroxy-3-methylbutanoate <=> 3-Methyl-2-oxobutanoic acid + H2O (R04441, EC 4.2.1.9). Catalysed by dihydroxy-acid dehydratase: EGO55_20325.
5. 3-Methyl-2-oxobutanoic acid <=> L-Valine. L-Valine + 2-Oxoglutarate <=> 3-Methyl-2-oxobutanoic acid + L-Glutamate (R01214, EC 2.6.1.42). Catalysed by branched-chain amino acid aminotransferase: EGO55_01240.
6. New starting compound: 2-Oxobutanoate => (S)-2-Aceto-2-hydroxybutanoate. Pyruvate + 2-Oxobutanoate <=> (S)-2-Aceto-2-hydroxybutanoate + CO2 (R08648, EC 2.2.1.6). Catalysed by acetolactate synthase I/II/III large subunit: EGO55_03075, EGO55_03450, EGO55_05365, ilvB; acetolactate synthase I/III small subunit: ilvN.
7. (S)-2-Aceto-2-hydroxybutanoate <=> (R)-3-Hydroxy-3-methyl-2-oxopentanoate (R05069, EC 1.1.1.86). Catalysed by ketol-acid reductoisomerase: ilvC.
8. (R)-3-Hydroxy-3-methyl-2-oxopentanoate => (R)-2,3-Dihydroxy-3-methylpentanoate. (R)-2,3-Dihydroxy-3-methylpentanoate + NADP+ <=> (R)-3-Hydroxy-3-methyl-2-oxopentanoate + NADPH + H+ (R05068, EC 1.1.1.86). Catalysed by ketol-acid reductoisomerase: ilvC.
9. (R)-2,3-Dihydroxy-3-methylpentanoate => (S)-3-Methyl-2-oxopentanoic acid. (R)-2,3-Dihydroxy-3-methylpentanoate <=> (S)-3-Methyl-2-oxopentanoic acid + H2O (R05070, EC 4.2.1.9). Catalysed by dihydroxy-acid dehydratase: EGO55_20325.
10. (S)-3-Methyl-2-oxopentanoic acid <=> L-Isoleucine. L-Isoleucine + 2-Oxoglutarate <=> (S)-3-Methyl-2-oxopentanoic acid + L-Glutamate (R02199, EC 2.6.1.42). Catalysed by branched-chain amino acid aminotransferase: EGO55_01240.

[Lysine biosynthesis, succinyl-DAP pathway, aspartate => lysine (module M00016, complete in this genome)]
1. L-Aspartate => 4-Phospho-L-aspartate. ATP + L-Aspartate <=> ADP + 4-Phospho-L-aspartate (R00480, EC 2.7.2.4). Catalysed by aspartate kinase: EGO55_15935.
2. 4-Phospho-L-aspartate => L-Aspartate 4-semialdehyde. L-Aspartate 4-semialdehyde + Orthophosphate + NADP+ <=> 4-Phospho-L-aspartate + NADPH + H+ (R02291, EC 1.2.1.11). Catalysed by aspartate-semialdehyde dehydrogenase: EGO55_01375.
3. L-Aspartate 4-semialdehyde => (2S,4S)-4-Hydroxy-2,3,4,5-tetrahydrodipicolinate. L-Aspartate 4-semialdehyde + Pyruvate <=> (2S,4S)-4-Hydroxy-2,3,4,5-tetrahydrodipicolinate + H2O (R10147, EC 4.3.3.7). Catalysed by 4-hydroxy-tetrahydrodipicolinate synthase: EGO55_01685.
4. (2S,4S)-4-Hydroxy-2,3,4,5-tetrahydrodipicolinate => 2,3,4,5-Tetrahydrodipicolinate. 2,3,4,5-Tetrahydrodipicolinate + NAD+ + H2O <=> (2S,4S)-4-Hydroxy-2,3,4,5-tetrahydrodipicolinate + NADH + H+ (R04198, EC 1.17.1.8). Catalysed by 4-hydroxy-tetrahydrodipicolinate reductase: EGO55_11745. Alternatively: 2,3,4,5-Tetrahydrodipicolinate + NADP+ + H2O <=> (2S,4S)-4-Hydroxy-2,3,4,5-tetrahydrodipicolinate + NADPH + H+ (R04199, EC 1.17.1.8). Catalysed by 4-hydroxy-tetrahydrodipicolinate reductase: EGO55_11745.
5. 2,3,4,5-Tetrahydrodipicolinate => N-Succinyl-2-L-amino-6-oxoheptanedioate. Succinyl-CoA + 2,3,4,5-Tetrahydrodipicolinate + H2O <=> CoA + N-Succinyl-2-L-amino-6-oxoheptanedioate (R04365, EC 2.3.1.117). Catalysed by 2,3,4,5-tetrahydropyridine-2,6-dicarboxylate N-succinyltransferase: dapD (EGO55_07200).
6. N-Succinyl-2-L-amino-6-oxoheptanedioate => N-Succinyl-LL-2,6-diaminoheptanedioate. N-Succinyl-LL-2,6-diaminoheptanedioate + 2-Oxoglutarate <=> N-Succinyl-2-L-amino-6-oxoheptanedioate + L-Glutamate (R04475, EC 2.6.1.17). Catalysed by acetylornithine/N-succinyldiaminopimelate aminotransferase: EGO55_11245.
7. N-Succinyl-LL-2,6-diaminoheptanedioate => LL-2,6-Diaminoheptanedioate. N-Succinyl-LL-2,6-diaminoheptanedioate + H2O <=> Succinate + LL-2,6-Diaminoheptanedioate (R02734, EC 3.5.1.18). Catalysed by succinyl-diaminopimelate desuccinylase: EGO55_11725.
8. LL-2,6-Diaminoheptanedioate <=> meso-2,6-Diaminoheptanedioate (R02735, EC 5.1.1.7). Catalysed by diaminopimelate epimerase: EGO55_15540.
9. meso-2,6-Diaminoheptanedioate => L-Lysine. meso-2,6-Diaminoheptanedioate <=> L-Lysine + CO2 (R00451, EC 4.1.1.20). Catalysed by diaminopimelate decarboxylase: lysA (EGO55_14870), EGO55_20280.

[Methionine biosynthesis, aspartate => homoserine => methionine (module M00017, complete in this genome)]
1. L-Aspartate => 4-Phospho-L-aspartate. Reaction R00480 (EGO55_15935), as in step 1 of module M00016.
2. 4-Phospho-L-aspartate => L-Aspartate 4-semialdehyde. Reaction R02291 (EGO55_01375), as in step 2 of module M00016.
3. L-Aspartate 4-semialdehyde => L-Homoserine. L-Homoserine + NAD+ <=> L-Aspartate 4-semialdehyde + NADH + H+ (R01773, EC 1.1.1.3). Catalysed by homoserine dehydrogenase: EGO55_08055. Alternatively: L-Homoserine + NADP+ <=> L-Aspartate 4-semialdehyde + NADPH + H+ (R01775, EC 1.1.1.3). Catalysed by homoserine dehydrogenase: EGO55_08055.
4. L-Homoserine => O-Succinyl-L-homoserine. Succinyl-CoA + L-Homoserine <=> CoA + O-Succinyl-L-homoserine (R01777, EC 2.3.1.46). Catalysed by homoserine O-acetyltransferase/O-succinyltransferase: EGO55_10785.
5. O-Succinyl-L-homoserine => L-Cystathionine. O-Succinyl-L-homoserine + L-Cysteine <=> L-Cystathionine + Succinate (R03260, EC 2.5.1.48). Catalysed by cystathionine gamma-synthase: metB (EGO55_02925), metB (EGO55_10480).
6. From the product of step 3: L-Homoserine => O-Phospho-L-homoserine. ATP + L-Homoserine <=> ADP + O-Phospho-L-homoserine (R01771, EC 2.7.1.39). Catalysed by homoserine kinase type II: thrB (EGO55_13040).
7. O-Phospho-L-homoserine => L-Cystathionine. Reaction R13363. No gene is listed for this step.
8. L-Cystathionine => L-Homocysteine. L-Cystathionine + H2O <=> L-Homocysteine + Ammonia + Pyruvate (R01286, EC 4.4.1.13). Catalysed by cysteine-S-conjugate beta-lyase: metC (EGO55_13380).
9. L-Homocysteine => L-Methionine. 5-Methyltetrahydrofolate + L-Homocysteine <=> Tetrahydrofolate + L-Methionine (R00946, EC 2.1.1.13). Catalysed by 5-methyltetrahydrofolate--homocysteine methyltransferase: EGO55_09635, metH (EGO55_09645).

[Histidine biosynthesis, PRPP => histidine (module M00026, complete in this genome)]
1. 5-Phospho-alpha-D-ribose 1-diphosphate => 1-(5-Phospho-D-ribosyl)-ATP. 1-(5-Phospho-D-ribosyl)-ATP + Diphosphate <=> ATP + 5-Phospho-alpha-D-ribose 1-diphosphate (R01071, EC 2.4.2.17). Catalysed by ATP phosphoribosyltransferase: EGO55_00815; ATP phosphoribosyltransferase regulatory subunit: EGO55_14765.
2. 1-(5-Phospho-D-ribosyl)-ATP => Phosphoribosyl-AMP. 1-(5-Phospho-D-ribosyl)-ATP + H2O <=> Phosphoribosyl-AMP + Diphosphate (R04035, EC 3.6.1.31). Catalysed by phosphoribosyl-ATP pyrophosphohydrolase: EGO55_07155.
3. Phosphoribosyl-AMP => 5-(5-Phospho-D-ribosylaminoformimino)-1-(5-phosphoribosyl)-imidazole-4-carboxamide. Phosphoribosyl-AMP + H2O <=> 5-(5-Phospho-D-ribosylaminoformimino)-1-(5-phosphoribosyl)-imidazole-4-carboxamide (R04037, EC 3.5.4.19). Catalysed by phosphoribosyl-AMP cyclohydrolase: hisI (EGO55_19185).
4. 5-(5-Phospho-D-ribosylaminoformimino)-1-(5-phosphoribosyl)-imidazole-4-carboxamide <=> N-(5'-Phospho-D-1'-ribulosylformimino)-5-amino-1-(5''-phospho-D-ribosyl)-4-imidazolecarboxamide (R04640, EC 5.3.1.16). Catalysed by phosphoribosylformimino-5-aminoimidazole carboxamide ribotide isomerase: hisA (EGO55_07165).
5. N-(5'-Phospho-D-1'-ribulosylformimino)-5-amino-1-(5''-phospho-D-ribosyl)-4-imidazolecarboxamide => D-erythro-1-(Imidazol-4-yl)glycerol 3-phosphate. N-(5'-Phospho-D-1'-ribulosylformimino)-5-amino-1-(5''-phospho-D-ribosyl)-4-imidazolecarboxamide + L-Glutamine <=> D-erythro-1-(Imidazol-4-yl)glycerol 3-phosphate + 1-(5'-Phosphoribosyl)-5-amino-4-imidazolecarboxamide + L-Glutamate (R04558, EC 4.3.2.10). Catalysed by imidazole glycerol-phosphate synthase subunit HisF: hisF (EGO55_07160); imidazole glycerol-phosphate synthase subunit HisH: hisH (EGO55_07170).
6. D-erythro-1-(Imidazol-4-yl)glycerol 3-phosphate => 3-(Imidazol-4-yl)-2-oxopropyl phosphate. D-erythro-1-(Imidazol-4-yl)glycerol 3-phosphate <=> 3-(Imidazol-4-yl)-2-oxopropyl phosphate + H2O (R03457, EC 4.2.1.19). Catalysed by imidazoleglycerol-phosphate dehydratase: hisB (EGO55_07175).
7. 3-(Imidazol-4-yl)-2-oxopropyl phosphate => L-Histidinol phosphate. L-Histidinol phosphate + 2-Oxoglutarate <=> 3-(Imidazol-4-yl)-2-oxopropyl phosphate + L-Glutamate (R03243, EC 2.6.1.9). Catalysed by histidinol-phosphate aminotransferase: EGO55_10780.
8. L-Histidinol phosphate => L-Histidinol. L-Histidinol phosphate + H2O <=> L-Histidinol + Orthophosphate (R03013, EC 3.1.3.15). Catalysed by histidinol-phosphatase: EGO55_08040.
9. L-Histidinol => L-Histidinal. L-Histidinol + NAD+ <=> L-Histidinal + NADH + H+ (R03012, EC 1.1.1.23). Catalysed by histidinol dehydrogenase: hisD (EGO55_00820).
10. L-Histidinal => L-Histidine. L-Histidinal + H2O + NAD+ <=> L-Histidine + NADH + H+ (R01163, EC 1.1.1.23). Catalysed by histidinol dehydrogenase: hisD.

[Shikimate pathway, phosphoenolpyruvate + erythrose-4P => chorismate (module M00022, complete in this genome)]
1. Phosphoenolpyruvate + D-Erythrose 4-phosphate => 2-Dehydro-3-deoxy-D-arabino-heptonate 7-phosphate. Phosphoenolpyruvate + D-Erythrose 4-phosphate + H2O <=> 2-Dehydro-3-deoxy-D-arabino-heptonate 7-phosphate + Orthophosphate (R01826, EC 2.5.1.54). Catalysed by 3-deoxy-7-phosphoheptulonate synthase: EGO55_00160.
2. 2-Dehydro-3-deoxy-D-arabino-heptonate 7-phosphate => 3-Dehydroquinate. 2-Dehydro-3-deoxy-D-arabino-heptonate 7-phosphate <=> 3-Dehydroquinate + Orthophosphate (R03083, EC 4.2.3.4). Catalysed by 3-dehydroquinate synthase: EGO55_01985.
3. 3-Dehydroquinate => 3-Dehydroshikimate. 3-Dehydroquinate <=> 3-Dehydroshikimate + H2O (R03084, EC 4.2.1.10). Catalysed by 3-dehydroquinate dehydratase II: aroQ (EGO55_15170).
4. 3-Dehydroshikimate => Shikimate. Shikimate + NADP+ <=> 3-Dehydroshikimate + NADPH + H+ (R02413, EC 1.1.1.25). Catalysed by shikimate dehydrogenase: aroE (EGO55_08580).
5. Shikimate => Shikimate 3-phosphate. ATP + Shikimate <=> ADP + Shikimate 3-phosphate (R02412, EC 2.7.1.71). Catalysed by shikimate kinase: EGO55_01980.
6. Shikimate 3-phosphate => 5-O-(1-Carboxyvinyl)-3-phosphoshikimate. Phosphoenolpyruvate + Shikimate 3-phosphate <=> Orthophosphate + 5-O-(1-Carboxyvinyl)-3-phosphoshikimate (R03460, EC 2.5.1.19). Catalysed by 3-phosphoshikimate 1-carboxyvinyltransferase: aroA (EGO55_01420).
7. 5-O-(1-Carboxyvinyl)-3-phosphoshikimate => Chorismate. 5-O-(1-Carboxyvinyl)-3-phosphoshikimate <=> Chorismate + Orthophosphate (R01714, EC 4.2.3.5). Catalysed by chorismate synthase: EGO55_11875.

[Tryptophan biosynthesis, chorismate => tryptophan (module M00023, complete in this genome)]
1. Chorismate => Anthranilate. Chorismate + Ammonia <=> Anthranilate + Pyruvate + H2O (R00985, EC 4.1.3.27). Catalysed by anthranilate synthase component I: trpE (EGO55_19965); anthranilate synthase component II: EGO55_19975. Alternatively: Chorismate + L-Glutamine <=> Anthranilate + Pyruvate + L-Glutamate (R00986, EC 4.1.3.27). Catalysed by anthranilate synthase component I: trpE; anthranilate synthase component II: EGO55_19975.
2. Anthranilate => N-(5-Phospho-D-ribosyl)anthranilate. N-(5-Phospho-D-ribosyl)anthranilate + Diphosphate <=> Anthranilate + 5-Phospho-alpha-D-ribose 1-diphosphate (R01073, EC 2.4.2.18). Catalysed by anthranilate phosphoribosyltransferase: trpD (EGO55_19980).
3. N-(5-Phospho-D-ribosyl)anthranilate <=> 1-(2-Carboxyphenylamino)-1-deoxy-D-ribulose 5-phosphate (R03509, EC 5.3.1.24). Catalysed by phosphoribosylanthranilate isomerase: EGO55_01540.
4. 1-(2-Carboxyphenylamino)-1-deoxy-D-ribulose 5-phosphate => Indoleglycerol phosphate. 1-(2-Carboxyphenylamino)-1-deoxy-D-ribulose 5-phosphate <=> Indoleglycerol phosphate + CO2 + H2O (R03508, EC 4.1.1.48). Catalysed by indole-3-glycerol phosphate synthase: trpC (EGO55_19985).
5. Indoleglycerol phosphate => L-Tryptophan. L-Serine + Indoleglycerol phosphate <=> L-Tryptophan + D-Glyceraldehyde 3-phosphate + H2O (R02722, EC 4.2.1.20). Catalysed by tryptophan synthase alpha chain: EGO55_01555; tryptophan synthase beta chain: trpB (EGO55_01550).

[Glycolysis, core module involving three-carbon compounds (module M00002, complete in this genome)]
1. Glycerone phosphate <=> D-Glyceraldehyde 3-phosphate. D-Glyceraldehyde 3-phosphate <=> Glycerone phosphate (R01015, EC 5.3.1.1). Catalysed by triosephosphate isomerase (TIM): EGO55_19955.
2. D-Glyceraldehyde 3-phosphate <=> 3-Phospho-D-glyceroyl phosphate. D-Glyceraldehyde 3-phosphate + Orthophosphate + NAD+ <=> 3-Phospho-D-glyceroyl phosphate + NADH + H+ (R01061, EC 1.2.1.12). Catalysed by glyceraldehyde 3-phosphate dehydrogenase (phosphorylating): gap (EGO55_16710).
3. 3-Phospho-D-glyceroyl phosphate <=> 3-Phospho-D-glycerate. ATP + 3-Phospho-D-glycerate <=> ADP + 3-Phospho-D-glyceroyl phosphate (R01512, EC 2.7.2.3). Catalysed by phosphoglycerate kinase: pgk (EGO55_16715).
4. 3-Phospho-D-glycerate <=> 2-Phospho-D-glycerate. 2-Phospho-D-glycerate <=> 3-Phospho-D-glycerate (R01518, EC 5.4.2.11). Catalysed by 2,3-bisphosphoglycerate-dependent phosphoglycerate mutase: EGO55_08185.
5. 2-Phospho-D-glycerate <=> Phosphoenolpyruvate. 2-Phospho-D-glycerate <=> Phosphoenolpyruvate + H2O (R00658, EC 4.2.1.11). Catalysed by enolase 1/2/3: EGO55_17985.
6. Phosphoenolpyruvate => Pyruvate. ATP + Pyruvate <=> ADP + Phosphoenolpyruvate (R00200, EC 2.7.1.40). Catalysed by pyruvate kinase: pyk (EGO55_15855).

[Ornithine biosynthesis, glutamate => ornithine (module M00028, complete in this genome)]
1. L-Glutamate => N-Acetyl-L-glutamate. Acetyl-CoA + L-Glutamate <=> CoA + N-Acetyl-L-glutamate (R00259, EC 2.3.1.1). Catalysed by glutamate N-acetyltransferase / amino-acid N-acetyltransferase: argJ (EGO55_01860).
2. N-Acetyl-L-glutamate => N-Acetyl-L-glutamate 5-phosphate. ATP + N-Acetyl-L-glutamate <=> ADP + N-Acetyl-L-glutamate 5-phosphate (R02649, EC 2.7.2.8). Catalysed by acetylglutamate kinase: argB (EGO55_09980).
3. N-Acetyl-L-glutamate 5-phosphate => N-Acetyl-L-glutamate 5-semialdehyde. N-Acetyl-L-glutamate 5-semialdehyde + Orthophosphate + NADP+ <=> N-Acetyl-L-glutamate 5-phosphate + NADPH + H+ (R03443, EC 1.2.1.38). Catalysed by N-acetyl-gamma-glutamyl-phosphate reductase: argC (EGO55_13145).
4. N-Acetyl-L-glutamate 5-semialdehyde => N-Acetylornithine. N-Acetylornithine + 2-Oxoglutarate <=> N-Acetyl-L-glutamate 5-semialdehyde + L-Glutamate (R02283, EC 2.6.1.11). Catalysed by acetylornithine/N-succinyldiaminopimelate aminotransferase: EGO55_11245.
5. N-Acetylornithine => L-Ornithine. N-Acetylornithine + L-Glutamate <=> L-Ornithine + N-Acetyl-L-glutamate (R02282, EC 2.3.1.35). Catalysed by glutamate N-acetyltransferase / amino-acid N-acetyltransferase: argJ.

[Pentose phosphate pathway, non-oxidative phase, fructose-6P => ribose-5P (module M00007, complete in this genome)]
1. D-Fructose 6-phosphate + D-Glyceraldehyde 3-phosphate <=> D-Erythrose 4-phosphate + D-Xylulose 5-phosphate (R01067, EC 2.2.1.1). Catalysed by transketolase: tkt (EGO55_16705).
2. D-Erythrose 4-phosphate + D-Fructose 6-phosphate <=> Sedoheptulose 7-phosphate + D-Glyceraldehyde 3-phosphate. Sedoheptulose 7-phosphate + D-Glyceraldehyde 3-phosphate <=> D-Erythrose 4-phosphate + D-Fructose 6-phosphate (R08575, EC 2.2.1.2). Catalysed by transaldolase: fsa (EGO55_00425).
3. Sedoheptulose 7-phosphate + D-Glyceraldehyde 3-phosphate <=> D-Ribose 5-phosphate + D-Xylulose 5-phosphate (R01641, EC 2.2.1.1). Catalysed by transketolase: tkt.
4. D-Xylulose 5-phosphate <=> D-Ribulose 5-phosphate. D-Ribulose 5-phosphate <=> D-Xylulose 5-phosphate (R01529, EC 5.1.3.1). Catalysed by ribulose-phosphate 3-epimerase: EGO55_09330.
5. D-Ribulose 5-phosphate <=> D-Ribose 5-phosphate. D-Ribose 5-phosphate <=> D-Ribulose 5-phosphate (R01056, EC 5.3.1.6). Catalysed by ribose 5-phosphate isomerase B: rpiB (EGO55_17920).

[Serine biosynthesis, glycerate-3P => serine (module M00020, complete in this genome)]
1. 3-Phospho-D-glycerate <=> 3-Phosphonooxypyruvate. 3-Phospho-D-glycerate + NAD+ <=> 3-Phosphonooxypyruvate + NADH + H+ (R01513, EC 1.1.1.95). Catalysed by D-3-phosphoglycerate dehydrogenase / 2-oxoglutarate reductase: EGO55_14760.
2. 3-Phosphonooxypyruvate <=> O-Phospho-L-serine. O-Phospho-L-serine + 2-Oxoglutarate <=> 3-Phosphonooxypyruvate + L-Glutamate (R04173, EC 2.6.1.52). Catalysed by phosphoserine aminotransferase: EGO55_14755.
3. O-Phospho-L-serine => L-Serine. O-Phospho-L-serine + H2O <=> L-Serine + Orthophosphate (R00582, EC 3.1.3.3). Catalysed by phosphoserine phosphatase: serB (EGO55_17835).

[Citrate cycle, first carbon oxidation, oxaloacetate => 2-oxoglutarate (module M00010, complete in this genome)]
1. Oxaloacetate + Acetyl-CoA => Citrate. Citrate + CoA <=> Acetyl-CoA + H2O + Oxaloacetate (R00351, EC 2.3.3.1). Catalysed by citrate synthase: EGO55_20020.
2. Citrate => Isocitrate. Citrate <=> cis-Aconitate + H2O (R01325, EC 4.2.1.3). Catalysed by aconitate hydratase A / 2-methylisocitrate dehydratase: acnA (EGO55_11910). Then: Isocitrate <=> cis-Aconitate + H2O (R01900, EC 4.2.1.3). Catalysed by aconitate hydratase A / 2-methylisocitrate dehydratase: acnA. Alternatively: Citrate <=> Isocitrate (R01324, EC 4.2.1.3). Catalysed by aconitate hydratase A / 2-methylisocitrate dehydratase: acnA.
3. Isocitrate => 2-Oxoglutarate. Isocitrate + NADP+ <=> Oxalosuccinate + NADPH + H+ (R01899, EC 1.1.1.42). Catalysed by isocitrate dehydrogenase: EGO55_01635. Then: Oxalosuccinate <=> 2-Oxoglutarate + CO2 (R00268, EC 1.1.1.42). Catalysed by isocitrate dehydrogenase: EGO55_01635. Alternatively: Isocitrate + NADP+ <=> 2-Oxoglutarate + CO2 + NADPH + H+ (R00267, EC 1.1.1.42). Catalysed by isocitrate dehydrogenase: EGO55_01635.

[Proline biosynthesis, glutamate => proline (module M00015, complete in this genome)]
1. L-Glutamate => L-Glutamyl 5-phosphate. ATP + L-Glutamate <=> ADP + L-Glutamyl 5-phosphate (R00239, EC 2.7.2.11). Catalysed by glutamate 5-kinase: EGO55_13330.
2. L-Glutamyl 5-phosphate => L-Glutamate 5-semialdehyde. L-Glutamate 5-semialdehyde + Orthophosphate + NADP+ <=> L-Glutamyl 5-phosphate + NADPH + H+ (R03313, EC 1.2.1.41). Catalysed by glutamate-5-semialdehyde dehydrogenase: EGO55_08385.
3. L-Glutamate 5-semialdehyde => (S)-1-Pyrroline-5-carboxylate. L-Glutamate 5-semialdehyde <=> (S)-1-Pyrroline-5-carboxylate + H2O (R03314). Non-enzymatic.
4. (S)-1-Pyrroline-5-carboxylate => L-Proline. L-Proline + NADP+ <=> (S)-1-Pyrroline-5-carboxylate + NADPH + H+ (R01251, EC 1.5.1.2). Catalysed by pyrroline-5-carboxylate reductase: EGO55_13300.

[Arginine biosynthesis, ornithine => arginine (module M00844, complete in this genome)]
1. Carbamoyl phosphate + L-Ornithine => L-Citrulline. Carbamoyl phosphate + L-Ornithine <=> Orthophosphate + L-Citrulline (R01398, EC 2.1.3.3). Catalysed by ornithine carbamoyltransferase: argF (EGO55_11240).
2. L-Citrulline + L-Aspartate => N-(L-Arginino)succinate. ATP + L-Citrulline + L-Aspartate <=> AMP + Diphosphate + N-(L-Arginino)succinate (R01954, EC 6.3.4.5). Catalysed by argininosuccinate synthase: EGO55_01750.
3. N-(L-Arginino)succinate => L-Arginine + Fumarate. N-(L-Arginino)succinate <=> Fumarate + L-Arginine (R01086, EC 4.3.2.1). Catalysed by argininosuccinate lyase: argH (EGO55_14860).

[Cysteine biosynthesis, serine => cysteine (module M00021, complete in this genome)]
1. L-Serine => O-Acetyl-L-serine. L-Serine + Acetyl-CoA <=> O-Acetyl-L-serine + CoA (R00586, EC 2.3.1.30). Catalysed by serine O-acetyltransferase: EGO55_10135, EGO55_16510.
2. O-Acetyl-L-serine + Hydrogen sulfide => L-Cysteine. O-Acetyl-L-serine + Hydrogen sulfide <=> L-Cysteine + Acetate (R00897, EC 2.5.1.47). Catalysed by cysteine synthase: EGO55_13195, cysK (EGO55_16600), cysK (EGO55_19205).

[Phenylalanine biosynthesis, chorismate => phenylpyruvate => phenylalanine (module M00024, partly present)]
1. Chorismate <=> Prephenate (R01715, EC 5.4.99.5). Catalysed by chorismate mutase: EGO55_15245.
2. Prephenate => Phenylpyruvate. Prephenate <=> Phenylpyruvate + H2O + CO2 (R01373, EC 4.2.1.51). Catalysed by prephenate dehydratase: EGO55_11985.
3. Phenylpyruvate => L-Phenylalanine. L-Phenylalanine + 2-Oxoglutarate <=> Phenylpyruvate + L-Glutamate (R00694, EC 2.6.1.1, 2.6.1.9). Catalysed by aspartate aminotransferase: EGO55_09690; histidinol-phosphate aminotransferase: EGO55_10780.

[Further reactions]
* L-Threonine => 2-Oxobutanoate. L-Threonine <=> 2-Oxobutanoate + Ammonia (R00996, EC 4.3.1.19). Catalysed by threonine dehydratase: EGO55_13105.
* L-Methionine => S-Adenosyl-L-methionine. Orthophosphate + Diphosphate + S-Adenosyl-L-methionine <=> ATP + L-Methionine + H2O (R00177, EC 2.5.1.6). Catalysed by S-adenosylmethionine synthetase: EGO55_02150.
* O-Phospho-L-homoserine => L-Threonine. O-Phospho-L-homoserine + H2O <=> L-Threonine + Orthophosphate (R01466, EC 4.2.3.1). Catalysed by threonine synthase: EGO55_14965.
* D-Fructose 6-phosphate <=> D-Fructose 1,6-bisphosphate. ATP + D-Fructose 6-phosphate <=> ADP + D-Fructose 1,6-bisphosphate (R00756, EC 2.7.1.11). Catalysed by 6-phosphofructokinase 2: EGO55_12140, EGO55_17310.
* D-Fructose 1,6-bisphosphate <=> D-Glyceraldehyde 3-phosphate. D-Fructose 1,6-bisphosphate <=> Glycerone phosphate + D-Glyceraldehyde 3-phosphate (R01068, EC 4.1.2.13). Catalysed by fructose-bisphosphate aldolase, class I: EGO55_16725.
* (R)-2-Methylmalate => 2-Methylmaleate. (R)-2-Methylmalate <=> 2-Methylmaleate + H2O (R03896, EC 4.2.1.35). Catalysed by 3-isopropylmalate/(R)-2-methylmalate dehydratase small subunit: leuD (EGO55_14025).
* 2-Methylmaleate => D-erythro-3-Methylmalate. 2-Methylmaleate + H2O <=> D-erythro-3-Methylmalate (R03898, EC 4.2.1.35). Catalysed by 3-isopropylmalate/(R)-2-methylmalate dehydratase small subunit: leuD.
* D-erythro-3-Methylmalate => 2-Oxobutanoate. 2-Oxobutanoate + CO2 + NADH + H+ <=> D-erythro-3-Methylmalate + NAD+ (R00994, EC 1.1.1.85). Catalysed by 3-isopropylmalate dehydrogenase: leuB (EGO55_01210).
* Prephenate => 3-(4-Hydroxyphenyl)pyruvate. Prephenate + NAD+ <=> 3-(4-Hydroxyphenyl)pyruvate + CO2 + NADH + H+ (R01728, EC 1.3.1.12). Catalysed by cyclohexadieny/prephenate dehydrogenase: EGO55_10775.
* 3-(4-Hydroxyphenyl)pyruvate => L-Tyrosine. L-Tyrosine + 2-Oxoglutarate <=> 3-(4-Hydroxyphenyl)pyruvate + L-Glutamate (R00734, EC 2.6.1.1, 2.6.1.9). Catalysed by aspartate aminotransferase: EGO55_09690; histidinol-phosphate aminotransferase: EGO55_10780.
* L-Arogenate => L-Tyrosine. L-Arogenate + NAD+ <=> L-Tyrosine + CO2 + NADH + H+ (R00732, EC 1.3.1.43). Catalysed by cyclohexadieny/prephenate dehydrogenase: EGO55_10775.
* L-Arogenate => L-Phenylalanine. L-Arogenate <=> L-Phenylalanine + H2O + CO2 (R00691, EC 4.2.1.51). Catalysed by prephenate dehydratase: EGO55_11985.
* D-Ribose 5-phosphate => 5-Phospho-alpha-D-ribose 1-diphosphate. ATP + D-Ribose 5-phosphate <=> AMP + 5-Phospho-alpha-D-ribose 1-diphosphate (R01049, EC 2.7.6.1). Catalysed by ribose-phosphate pyrophosphokinase: EGO55_08045, prs (EGO55_17285).
* 3-Methyl-2-oxobutanoic acid => alpha-Isopropylmalate. alpha-Isopropylmalate + CoA <=> Acetyl-CoA + 3-Methyl-2-oxobutanoic acid + H2O (R01213, EC 2.3.3.13). Catalysed by 2-isopropylmalate synthase: leuA (EGO55_17805).
* alpha-Isopropylmalate => (2R,3S)-3-Isopropylmalate. (2R,3S)-3-Isopropylmalate <=> alpha-Isopropylmalate (R10170, EC 4.2.1.33). Catalysed by 3-isopropylmalate/(R)-2-methylmalate dehydratase small subunit: leuD.
* (2R,3S)-3-Isopropylmalate => 4-Methyl-2-oxopentanoate. (2R,3S)-3-Isopropylmalate + NAD+ <=> 4-Methyl-2-oxopentanoate + CO2 + NADH + H+ (R10052, EC 1.1.1.85). Catalysed by 3-isopropylmalate dehydrogenase: leuB.
* L-Aspartate <=> Oxaloacetate. L-Aspartate + 2-Oxoglutarate <=> Oxaloacetate + L-Glutamate (R00355, EC 2.6.1.1). Catalysed by aspartate aminotransferase: EGO55_09690.
* L-Aspartate => L-Asparagine. ATP + L-Aspartate + L-Glutamine + H2O <=> AMP + Diphosphate + L-Asparagine + L-Glutamate (R00578, EC 6.3.5.4). Catalysed by asparagine synthase (glutamine-hydrolysing): asnB (EGO55_10715), EGO55_20230.
* L-Glutamate => L-Glutamine. ATP + L-Glutamate + Ammonia <=> ADP + Orthophosphate + L-Glutamine (R00253, EC 6.3.1.2). Catalysed by glutamine synthetase: glnA (EGO55_13135).
* L-Glutamine => L-Glutamate. 2 L-Glutamate + NADP+ <=> L-Glutamine + 2-Oxoglutarate + NADPH + H+ (R00114, EC 1.4.1.13). Catalysed by glutamate synthase (NADPH) large chain: EGO55_09560; glutamate synthase (NADPH) small chain: EGO55_09555.
* Glycine <=> L-Serine. 5,10-Methylenetetrahydrofolate + Glycine + H2O <=> Tetrahydrofolate + L-Serine (R00945, EC 2.1.2.1). Catalysed by glycine hydroxymethyltransferase: EGO55_17915.
* L-Serine => Pyruvate. L-Serine <=> Pyruvate + Ammonia (R00220, EC 4.3.1.19). Catalysed by threonine dehydratase: EGO55_13105.
* (S)-1-Pyrroline-5-carboxylate => L-Proline. L-Proline + NAD+ <=> (S)-1-Pyrroline-5-carboxylate + NADH + H+ (R01248, EC 1.5.1.2). Catalysed by pyrroline-5-carboxylate reductase: EGO55_13300.
* O-Phospho-L-serine => L-Cysteine. O-Phospho-L-serine + Hydrogen sulfide <=> L-Cysteine + Orthophosphate (R07274, EC 2.5.1.47). Catalysed by cysteine synthase: EGO55_13195, cysK.
* L-Phenylalanine => L-Tyrosine. Tetrahydrobiopterin + L-Phenylalanine + Oxygen <=> Dihydrobiopterin + L-Tyrosine + H2O (R01795, EC 1.14.16.1). Catalysed by phenylalanine-4-hydroxylase: EGO55_06565.
* L-Histidinol => L-Histidine. L-Histidinol + 2 NAD+ + H2O <=> L-Histidine + 2 NADH + 2 H+ (R01158, EC 1.1.1.23). Catalysed by histidinol dehydrogenase: hisD.
* L-Leucine <=> 4-Methyl-2-oxopentanoate. L-Leucine + 2-Oxoglutarate <=> 4-Methyl-2-oxopentanoate + L-Glutamate (R01090, EC 2.6.1.42). Catalysed by branched-chain amino acid aminotransferase: EGO55_01240.

[Modules complete in this genome]
* Valine/isoleucine biosynthesis, pyruvate => valine / 2-oxobutanoate => isoleucine (M00019)
* Serine biosynthesis, glycerate-3P => serine (M00020)
* Cysteine biosynthesis, serine => cysteine (M00021)
* Shikimate pathway, phosphoenolpyruvate + erythrose-4P => chorismate (M00022)
* Tryptophan biosynthesis, chorismate => tryptophan (M00023)
* Histidine biosynthesis, PRPP => histidine (M00026)
* Ornithine biosynthesis, glutamate => ornithine (M00028)
* Citrate cycle, first carbon oxidation, oxaloacetate => 2-oxoglutarate (M00010)
* Glycolysis, core module involving three-carbon compounds (M00002)
* PRPP biosynthesis, ribose-5P => PRPP (M00005)
* Pentose phosphate pathway, non-oxidative phase, fructose-6P => ribose-5P (M00007)
* Proline biosynthesis, glutamate => proline (M00015)
* Lysine biosynthesis, succinyl-DAP pathway, aspartate => lysine (M00016)
* Methionine biosynthesis, aspartate => homoserine => methionine (M00017)
* Threonine biosynthesis, aspartate => homoserine => threonine (M00018)
* Isoleucine biosynthesis, threonine => 2-oxobutanoate => isoleucine (M00570)
* Arginine biosynthesis, ornithine => arginine (M00844)
